Plasmodium berghei ANKA_GCF_900002375.2.seed (wupeng1998/PEAR): Folate biosynthesis
Organism: Plasmodium berghei ANKA
7 reactions and 2 genes.
The model file names no subsystems; reactions are grouped by the subsystem or pathway that their identifiers have in BiGG, VMH, KEGG or MetaCyc, so a group may be only a fragment of its pathway.

1. 2-amino-4-hydroxy-6-(D-erythro-1,2,3-trihydroxypropyl)-7,8-dihydropteridine glycolaldehyde-lyase (rxn02504_c0), EC 4.1.2.25
   Dihydroneopterin -> Glycolaldehyde + 6-hydroxymethyl dihydropterin  (cytosol)

2. 2-amino-4-hydroxy-6-hydroxymethyl-7,8-dihydropteridine:4-aminobenzoate 2-amino-4-hydroxydihydropteridine-6-methenyltransferase (rxn02200_c0), EC 2.5.1.15
   ABEE + 6-hydroxymethyl dihydropterin <-> H2O + Dihydropteroate  (cytosol)
   Genes: XP_034424090.1

3. 7,8-dihydropteroate:L-glutamate ligase (ADP-forming) (rxn01603_c0), EC 6.3.2.12, 6.3.2.17
   ATP + L-Glutamate + Dihydropteroate -> ADP + Phosphate + H+ + Dihydrofolate  (cytosol)
   Genes: XP_034423556.1 and XP_034423556.1

4. chorismate:L-glutamine aminotransferase (rxn01257_c0), EC 2.6.1.85
   L-Glutamine + Chorismate -> L-Glutamate + ADC  (cytosol)

5. Tetrahydrofolate:L-glutamate gamma-ligase (ADP-forming) (rxn00689_c0), EC 6.3.2.17
   ATP + L-Glutamate + Tetrahydrofolate -> ADP + Phosphate + H+ + THF-L-glutamate  (cytosol)
   Genes: XP_034423556.1

6. 4-amino-4-deoxychorismate pyruvate-lyase (rxn03841_c0), EC 4.1.3.38
   ADC -> Pyruvate + H+ + ABEE  (cytosol)

7. 2-amino-4-hydroxy-6-hydroxymethyl-7,8-dihydropteridine-diphosphate:4-aminobenzoate 2-amino-4-hydroxydihydropteridine-6-methenyltransferase (rxn02201_c0), EC 2.5.1.15
   ABEE + 2-Amino-4-hydroxy-6-hydroxymethyl-7-8-dihydropteridinediphosphate -> PPi + H+ + Dihydropteroate  (cytosol)
   Genes: XP_034424090.1